4-hydroxybenzoate biosynthesis I (animals) in Arabidopsis thaliana
Subsystem of ARA (lmarmiesse/TIMViz), a genome-scale metabolic model of Arabidopsis thaliana. It holds 5 reactions and 12 genes.

1. 4-COUMARATE--COA-LIGASE-RXN (_4_COUMARATE__COA_LIGASE_RXN), EC 6.2.1.12
   CoA + 4-coumarate + ATP → diphosphate + AMP + 4-coumaroyl-CoA  (cytosol)
   Genes: GQT-2318 or GQT-1620 or GQT-1621 or ACOS5 [AT1G62940] or 4CL5 [AT3G21230] or 4CL2 [AT3G21240] or 4CL3 [AT1G65060] or 4CL1 [AT1G51680] or GQT-2318 or GQT-1620 or GQT-1621 or ACOS5 [AT1G62940] or 4CL5 [AT3G21230] or 4CL2 [AT3G21240] or 4CL3 [AT1G65060] or 4CL1 [AT1G51680] or GQT-2318 or GQT-1620 or GQT-1621 or ACOS5 [AT1G62940] or 4CL5 [AT3G21230] or 4CL2 [AT3G21240] or 4CL3 [AT1G65060] or 4CL1 [AT1G51680] or GQT-2318 or GQT-1620 or GQT-1621 or ACOS5 [AT1G62940] or 4CL5 [AT3G21230] or 4CL2 [AT3G21240] or 4CL3 [AT1G65060] or 4CL1 [AT1G51680] or GQT-2318 or GQT-1620 or GQT-1621 or ACOS5 [AT1G62940] or 4CL5 [AT3G21230] or 4CL2 [AT3G21240] or 4CL3 [AT1G65060] or 4CL1 [AT1G51680] or GQT-2318 or GQT-1620 or GQT-1621 or ACOS5 [AT1G62940] or 4CL5 [AT3G21230] or 4CL2 [AT3G21240] or 4CL3 [AT1G65060] or 4CL1 [AT1G51680]

2. RXN3O-1120 (RXN3O_1120)
   H2O + CoA + NAD+ + 4-coumaroyl-CoA → H+ + NADH + acetyl-CoA + 4-hydroxybenzoyl-CoA  (cytosol)

3. 3.1.2.23-RXN (_3_1_2_23_RXN)
   H2O + 4-hydroxybenzoyl-CoA → H+ + CoA + 4-hydroxybenzoate  (cytosol)

4. HYDROXYPHENYLPYRUVATE-REDUCTASE-RXN (HYDROXYPHENYLPYRUVATE_REDUCTASE_RXN), EC 1.1.1.237
   H+ + NADH + 4-hydroxyphenylpyruvate → NAD+ + 3-(4-hydroxyphenyl)lactate  (cytosol)
   Genes: AT1G79870 or AT2G45630 or HPR3 [AT1G12550] or GQT-1734

5. RXN3O-1118 (RXN3O_1118)
   3-(4-hydroxyphenyl)lactate → H2O + 4-coumarate  (cytosol)